One subsystem of Path2Models BMID000000141222, a genome-scale metabolic model of Geobacillus sp. (strain Y412MC61): 14 reactions and 24 genes.
The model assigns no subsystems; reactions are grouped by the KEGG pathway of their KEGG reaction, so a group may be only a fragment of its pathway. Arrows are two-way because the pipeline did not curate directions.

1. O3-acetyl-L-serine:hydrogen-sulfide 2-amino-2-carboxyethyltransferase, EC 2.5.1.47, 2.5.1.49, 2.5.1.65, 4.2.99.8
   acetate + L-cysteine zwitterion <-> O-acetyl-L-serine zwitterion + hydrogen sulfide  (intracellular)
   Genes: GYMC61_0065 or GYMC61_0978 or GYMC61_2361 or MetaCyc_GI3L_78_MONOMER or MetaCyc_GI3L_2455_MONOMER
   KEGG R00897

2. acetyl-CoA:L-serine O-acetyltransferase, EC 2.3.1.30
   CoA + O-acetyl-L-serine zwitterion <-> acetyl-CoA(4-) + L-serine  (intracellular)
   Genes: GYMC61_0085 or MetaCyc_GI3L_110_MONOMER
   KEGG R00586

3. O4-succinyl-L-homoserine:hydrogen sulfide S-(3-amino-3-carboxypropyl)transferase, EC 2.5.1.-, 2.5.1.48, 4.2.99.9
   O-succinyl-L-homoserinate(1-) + hydrogen sulfide <-> homocysteine zwitterion + succinate(2-)  (intracellular)
   Genes: GYMC61_1667
   KEGG R01288

4. hydrogen-sulfide:NADP+ oxidoreductase, EC 1.8.1.2, 1.8.2.2
   3 H2O + 3 NADP(+) + hydrogen sulfide <-> 3 H(+) + 3 NADPH + HSO(3)(-)  (intracellular)
   Genes: GYMC61_2200 or GYMC61_2201 or MetaCyc_GI3L_2294_MONOMER or MetaCyc_GI3L_2295_MONOMER
   KEGG R00858

5. adenosine 3',5'-bisphosphate,sulfite:oxidized-thioredoxin oxidoreductase (3'-phosphoadenosine-5'-phosphosulfate -forming), EC 1.8.4.8
   H(+) + thioredoxin disulfide + adenosine 3',5'-bisphosphate + HSO(3)(-) <-> thioredoxin + 3'-phosphoadenosine-5'-phosphosulfate  (intracellular)
   Genes: GYMC61_1294 or MetaCyc_GI3L_1362_MONOMER or MetaCyc_GI3L_2294_MONOMER
   KEGG R02021

6. ATP:adenylylsulfate 3'-phosphotransferase, EC 2.7.1.25
   H(+) + 3'-phosphoadenosine-5'-phosphosulfate + ADP <-> adenosine 5'-phosphosulfate + ATP  (intracellular)
   Genes: GYMC61_1291 or MetaCyc_GI3L_1359_MONOMER
   KEGG R00509

7. ATP:sulfate adenylyltransferase, EC 2.7.7.4
   H(+) + ATP + sulfate <-> diphosphate(3-) + adenosine 5'-phosphosulfate  (intracellular)
   Genes: GYMC61_1292 or MetaCyc_GI3L_1360_MONOMER
   KEGG R00529

8. 3'-Phospho-5'-adenylyl sulfate 3'-phosphohydrolase, EC 3.1.3.7
   H2O + 3'-phosphoadenosine-5'-phosphosulfate <-> adenosine 5'-phosphosulfate + phosphate  (intracellular)
   Genes: GYMC61_1291
   KEGG R00508

9. ADP:sulfate adenylyltransferase, EC 2.7.7.5
   H(+) + sulfate + ADP <-> adenosine 5'-phosphosulfate + phosphate  (intracellular)
   Genes: GYMC61_1292
   KEGG R00530

10. Adenylylsulfate sulfohydrolase, EC 3.6.2.1
   H2O + adenosine 5'-phosphosulfate <-> 2 H(+) + AMP + sulfate  (intracellular)
   Genes: GYMC61_1292
   KEGG R00531

11. Hydrogen-sulfide:ferredoxin oxidoreductase, EC 1.8.7.1
   8 H(+) + 3 reduced ferredoxin + HSO(3)(-) <-> 3 oxidized ferredoxin + 3 H2O + hydrogen sulfide  (intracellular)
   Genes: GYMC61_2200 or GYMC61_2201 or MetaCyc_GI3L_2294_MONOMER
   KEGG R00859

12. hydrogen-sulfide:acceptor oxidoreductase, EC 1.8.99.1
   3 H2O + hydrogen sulfide + an oxidized electron acceptor <-> 6 H(+) + AH2 + HSO(3)(-)  (intracellular)
   Genes: GYMC61_2200 or GYMC61_2201 or MetaCyc_GI3L_2294_MONOMER
   KEGG R00861

13. thiosulfate:cyanide sulfurtranserase, EC 2.8.1.1
   H(+) + hydrogen cyanide + trioxidosulfanidosulfate(1-) <-> H(+) + isothiocyanic acid + HSO(3)(-)  (intracellular)
   Genes: MetaCyc_GI3L_253_MONOMER or MetaCyc_GI3L_719_MONOMER or MetaCyc_GI3L_2489_MONOMER or MetaCyc_GI3L_2997_MONOMER or MetaCyc_GI3L_2998_MONOMER
   KEGG R01931

14. Succinyl-CoA:L-homoserine O-succinyltransferase, EC 2.3.1.46
   CoA + O-succinyl-L-homoserinate(1-) <-> L-homoserine zwitterion + succinyl-CoA(5-)  (intracellular)
   Genes: GYMC61_2599
   KEGG R01777

Genes: GYMC61_1292, MetaCyc_GI3L_1360_MONOMER, GYMC61_1291, MetaCyc_GI3L_1359_MONOMER, GYMC61_1667, GYMC61_0065, GYMC61_0978, GYMC61_2361, MetaCyc_GI3L_78_MONOMER, MetaCyc_GI3L_2455_MONOMER, GYMC61_0085, MetaCyc_GI3L_110_MONOMER, GYMC61_2599, GYMC61_1294, MetaCyc_GI3L_1362_MONOMER, MetaCyc_GI3L_2294_MONOMER, GYMC61_2200, GYMC61_2201, MetaCyc_GI3L_2295_MONOMER, MetaCyc_GI3L_253_MONOMER, MetaCyc_GI3L_719_MONOMER, MetaCyc_GI3L_2489_MONOMER, MetaCyc_GI3L_2997_MONOMER, MetaCyc_GI3L_2998_MONOMER

Subsystem: Sulfur metabolism